One subsystem of AGORA2 Acinetobacter baumannii ACICU, a genome-scale metabolic model of Acinetobacter baumannii ACICU, version 2.01: 11 reactions and 8 genes.

- apoprotein + CoA => acyl carrier protein + H+ + adenosine 3,5-bismonophosphate(4-) in the cytosol. acyl-carrier protein synthase (EC 2.7.8.7), no gene assigned.
- 3-methyl-2-oxobutanoate + H2O + 5,10-Methylenetetrahydrofolate => 2-Dehydropantoate + 5,6,7,8-Tetrahydrofolate in the cytosol. 3-methyl-2-oxobutanoate hydroxymethyltransferase (EC 2.1.2.11), encoded by 405416.6.688.peg.
- 2-Dehydropantoate + H+ + NADPH <=> NADP+ + (R)-Pantoate in the cytosol. 2 dehydropantoate 2 reductase (EC 1.1.1.169), encoded by ACICU_RS02890.
- beta-alanine + ATP + (R)-Pantoate => AMP + H+ + (R)-Pantothenate + Diphosphate in the cytosol. pantothenate synthase (EC 6.3.2.1), encoded by 405416.6.689.peg.
- ATP + (R)-Pantothenate => D-4-Phosphopantothenate + ADP + H+ in the cytosol. Pantothenate Kinase (EC 2.7.1.33), encoded by 405416.6.849_9.peg.
- D-4-Phosphopantothenate + ATP + L-cysteine => N-((R)-4-Phosphopantothenoyl)-L-cysteine + AMP + H+ + Diphosphate in the cytosol. Phosphopantothenate-Cysteine Ligase (EC 6.3.2.-, 6.3.2.5), encoded by ACICU_RS15805.
- N-((R)-4-Phosphopantothenoyl)-L-cysteine + H+ => CO2 + Pantetheine 4-phosphate in the cytosol. Phosphopantothenoylcysteine Decarboxylase (EC 4.1.1.36), encoded by 405416.6.3197.peg.
- ATP + H+ + Pantetheine 4-phosphate => Dephospho-CoA + Diphosphate in the cytosol. Phosphopantetheine Adenylyltransferase (Ec 2.7.7.3), encoded by 405416.6.895_15.peg.
- ATP + Dephospho-CoA => ADP + CoA + H+ in the cytosol. Dephospho Coenzyme A Kinase (EC 2.7.1.24), encoded by 405416.6.440_12.peg.
- ATP + pantetheine <=> ADP + H+ + Pantetheine 4-phosphate in the cytosol. ATP:Pantothenate 4-Phosphotransferase (EC 2.7.1.33), encoded by 405416.6.849_9.peg.
- D-4-Phosphopantothenate + CTP + L-cysteine => N-((R)-4-Phosphopantothenoyl)-L-cysteine + CMP + H+ + Diphosphate in the cytosol. (R)-4-Phosphopantothenate:L-Cysteine Ligase Ec:6.3.2.5, encoded by 405416.6.3197.peg.

Genes: 405416.6.440_12.peg, ACICU_RS02890, 405416.6.688.peg, 405416.6.689.peg, 405416.6.849_9.peg, 405416.6.3197.peg, ACICU_RS15805, 405416.6.895_15.peg

Subsystem: CoA synthesis